AGORA 1.03 Anaerofustis stercorihominis DSM 17244: Exchange/demand reaction
Organism: Anaerofustis stercorihominis DSM 17244
101 reactions and 104 genes.

1. Demand for ATP, Cytosolic
   ATP + H2O => ADP + H+ + phosphate  (cytosol)

2. DNA replication
   => DNA replication  (cytosol)
   Genes: 6666666.58838.peg.1901 and 6666666.58838.peg.1902 and 6666666.58838.peg.528 and (6666666.58838.peg.1570 or 6666666.58838.peg.1496) and 6666666.58838.peg.1057 and 6666666.58838.peg.731 and 6666666.58838.peg.1658 and 6666666.58838.peg.1852 and 6666666.58838.peg.399 and 6666666.58838.peg.1226 and 6666666.58838.peg.400 and 6666666.58838.peg.896 and 6666666.58838.peg.1672 and 6666666.58838.peg.1580 and 6666666.58838.peg.1641 and 6666666.58838.peg.1673 and 6666666.58838.peg.59 and 6666666.58838.peg.2187 and 6666666.58838.peg.1561 and 6666666.58838.peg.2253

3. Protein biosynthesis
   => Protein biosynthesis  (cytosol)
   Genes: 6666666.58838.peg.1918 and 6666666.58838.peg.1959 and 6666666.58838.peg.1960 and 6666666.58838.peg.1955 and 6666666.58838.peg.1946 and 6666666.58838.peg.1851 and 6666666.58838.peg.1582 and 6666666.58838.peg.1957 and 6666666.58838.peg.1948 and 6666666.58838.peg.1947 and 6666666.58838.peg.1322 and 6666666.58838.peg.2077 and 6666666.58838.peg.887 and 6666666.58838.peg.890 and 6666666.58838.peg.913 and 6666666.58838.peg.1766 and 6666666.58838.peg.22 and 6666666.58838.peg.50 and 6666666.58838.peg.250 and 6666666.58838.peg.2011 and 6666666.58838.peg.1970 and 6666666.58838.peg.914 and 6666666.58838.peg.117 and 6666666.58838.peg.2036 and 6666666.58838.peg.1856 and 6666666.58838.peg.1962 and 6666666.58838.peg.61 and 6666666.58838.peg.2148 and 6666666.58838.peg.1978 and 6666666.58838.peg.1949 and 6666666.58838.peg.1321 and 6666666.58838.peg.1979 and 6666666.58838.peg.142 and 6666666.58838.peg.879 and 6666666.58838.peg.880 and 6666666.58838.peg.246 and 6666666.58838.peg.1926 and 6666666.58838.peg.1969 and 6666666.58838.peg.1945 and 6666666.58838.peg.2035 and 6666666.58838.peg.1853 and 6666666.58838.peg.1952 and 6666666.58838.peg.1953 and 6666666.58838.peg.1290 and 6666666.58838.peg.21 and 6666666.58838.peg.2124 and 6666666.58838.peg.1950 and 6666666.58838.peg.1954 and 6666666.58838.peg.1958 and 6666666.58838.peg.118 and 6666666.58838.peg.1961 and 6666666.58838.peg.2147 and 6666666.58838.peg.821 and 6666666.58838.peg.357 and 6666666.58838.peg.971 and 6666666.58838.peg.1572 and 6666666.58838.peg.140 and 6666666.58838.peg.1956 and 6666666.58838.peg.263 and 6666666.58838.peg.1944 and 6666666.58838.peg.1951 and 6666666.58838.peg.1100 and 6666666.58838.peg.1971 and 6666666.58838.peg.1571 and 6666666.58838.peg.143 and 6666666.58838.peg.1008 and 6666666.58838.peg.1943 and 6666666.58838.peg.1454 and 6666666.58838.peg.1968 and 6666666.58838.peg.136 and 6666666.58838.peg.2175 and 6666666.58838.peg.1973 and 6666666.58838.peg.1764

4. RNA transcription
   => RNA transcription  (cytosol)
   Genes: 6666666.58838.peg.2119 and 6666666.58838.peg.529 and 6666666.58838.peg.1320 and 6666666.58838.peg.1972 and 6666666.58838.peg.1446 and 6666666.58838.peg.1531 and 6666666.58838.peg.1657 and 6666666.58838.peg.1532 and 6666666.58838.peg.723 and 6666666.58838.peg.1131

Boundary reactions, cytosol, leaves the system: 2-(Hydroxymethyl)phenol; 4-Hydroxy-benzyl alcohol; cardiolipin (tetraoctadecanoyl, n-C18:0); cardiolipin (12-methyl-tetradecanoyl, anteiso-C15); cardiolipin (14-methyl-hexadecanoyl, anteiso-C17); cardiolipin (13-methyl-tetradecanoyl, iso-C15); cardiolipin (15-methyl-hexadecanoyl, iso-C17).

Boundary reactions, cytosol, both ways: 4,5-dihydroxy-2,3-pentanedione; Produced biomass; Peptidoglycan polymer (n-1 subunits).

Boundary reactions, extracellular space, both ways: 1,2-Diacyl-sn-glycerol (dioctadecanoyl, n-C18:0); 2-Demethylmenaquinone 8; 3-Dehydrochenodeoxycholate; 3-Dehydrocholate; 4-Aminobutanoate; 4-hydroxybenzoate; chenodeoxycholate; acetate; N-acetyl-D-glucosamine; L-alanine; Arbutin; L-argininium(1+); L-asparagine; arsenite; arsenate; Biotin; butyrate; calcium(2+); Cadmium; Cholate; Chloride; carbon dioxide; Co2+; chromate; Cu2+; L-cysteine; Fe2+; Fe3+; Folate; Formate; D-Fructose; galactitol; D-Glucosamine; D-glucose; L-glutamine; Glycine; glycine betaine; Glycerol 3-phosphate; Oxidized glutathione; proton; Water; Hg2+; Hypoxanthine; L-isoleucine; potassium; (R)-lactate; lanosterol; Lactose; L-leucine; L-lysinium(1+); Maltose; D-Mannose; D-Methionine; L-methionine; L-methionine-R-sulfoxide; L-Methionine Sulfoxide; magnesium; Mn2+; D-Mannitol; Menaquinone 7; Sodium; Nicotinate; Ammonium; Nitrite; O2; Lead; Protoheme; hydrogenphosphate; L-proline; Pyridoxal; Ubiquinone-8; D-ribose; Riboflavin; Salicin; D-glucitol; Siroheme; sulfate; Spermidine; Succinate; Sucrose; Thymidine; Trehalose; L-tryptophan; Urea; L-valine; aldehydo-D-xylose; Zinc.